A KEGG organism pathway
Organism: Tenericutes bacterium MO-XQ (Prokaryotes > Bacteria > Mycoplasmatota > unclassified Tenericutes)
Genes are placed on KEGG's reference pathway by orthology. The organism may not use every step.

Reaction sequence 1 (genes listed for only part of it):
Step 1: Malonyl-[acyl-carrier protein] => Malonyl-[acp] methyl ester. Reaction R09543. No gene is listed for this step.
Step 2: Malonyl-[acp] methyl ester => 3-Ketoglutaryl-[acp] methyl ester. Malonyl-[acp] methyl ester + Malonyl-[acyl-carrier protein] <=> 3-Ketoglutaryl-[acp] methyl ester + CO2 + Acyl-carrier protein (R10115, EC 2.3.1.179). Catalysed by 3-oxoacyl-[acyl-carrier-protein] synthase II: BK010_03810.
Step 3: 3-Ketoglutaryl-[acp] methyl ester => 3-Hydroxyglutaryl-[acp] methyl ester. 3-Ketoglutaryl-[acp] methyl ester + NADPH + H+ <=> 3-Hydroxyglutaryl-[acp] methyl ester + NADP+ (R10116, EC 1.1.1.100). Catalysed by 3-oxoacyl-[acyl-carrier protein] reductase: BK010_05280, BK010_03805.
Step 4: 3-Hydroxyglutaryl-[acp] methyl ester => Enoylglutaryl-[acp] methyl ester. 3-Hydroxyglutaryl-[acp] methyl ester <=> Enoylglutaryl-[acp] methyl ester + H2O (R10117, EC 4.2.1.59). Catalysed by 3-hydroxyacyl-[acyl-carrier-protein] dehydratase: BK010_03815.
Step 5: Enoylglutaryl-[acp] methyl ester => Glutaryl-[acp] methyl ester. Reaction R10118. No gene is listed for this step.
Step 6: Glutaryl-[acp] methyl ester => 3-Ketopimeloyl-[acp] methyl ester. Glutaryl-[acp] methyl ester + Malonyl-[acyl-carrier protein] <=> 3-Ketopimeloyl-[acp] methyl ester + CO2 + Acyl-carrier protein (R10119, EC 2.3.1.179). Catalysed by 3-oxoacyl-[acyl-carrier-protein] synthase II: BK010_03810.
Step 7: 3-Ketopimeloyl-[acp] methyl ester => 3-Hydroxypimeloyl-[acp] methyl ester. 3-Ketopimeloyl-[acp] methyl ester + NADPH + H+ <=> 3-Hydroxypimeloyl-[acp] methyl ester + NADP+ (R10120, EC 1.1.1.100). Catalysed by 3-oxoacyl-[acyl-carrier protein] reductase: BK010_05280, BK010_03805.
Step 8: 3-Hydroxypimeloyl-[acp] methyl ester => Enoylpimeloyl-[acp] methyl ester. 3-Hydroxypimeloyl-[acp] methyl ester <=> Enoylpimeloyl-[acp] methyl ester + H2O (R10121, EC 4.2.1.59). Catalysed by 3-hydroxyacyl-[acyl-carrier-protein] dehydratase: BK010_03815.
Step 9: Enoylpimeloyl-[acp] methyl ester => Pimeloyl-[acyl-carrier protein] methyl ester. Reaction R10122. No gene is listed for this step.
Step 10: Pimeloyl-[acyl-carrier protein] methyl ester => Pimeloyl-[acyl-carrier protein]. Reaction R09725. No gene is listed for this step.

Further reactions:
* Pimeloyl-[acyl-carrier protein] => 8-Amino-7-oxononanoate. Pimeloyl-[acyl-carrier protein] + L-Alanine <=> 8-Amino-7-oxononanoate + Acyl-carrier protein + CO2 (R10124, EC 2.3.1.47). Catalysed by 8-amino-7-oxononanoate synthase: BK010_01655.
* Pimeloyl-CoA => 8-Amino-7-oxononanoate. Pimeloyl-CoA + L-Alanine <=> 8-Amino-7-oxononanoate + CoA + CO2 (R03210, EC 2.3.1.47). Catalysed by 8-amino-7-oxononanoate synthase: BK010_01655.
* Biotin => Biotinyl-5'-AMP. ATP + Biotin <=> Diphosphate + Biotinyl-5'-AMP (R01074, EC 6.3.4.15). Catalysed by BirA family transcriptional regulator, biotin operon repressor / biotin---[acetyl-CoA-carboxylase] ligase: BK010_04565, BK010_03820.
* Biotinyl-5'-AMP => Holo-[carboxylase]. Biotinyl-5'-AMP + Apo-[carboxylase] <=> AMP + Holo-[carboxylase] (R05145, EC 6.3.4.15). Catalysed by BirA family transcriptional regulator, biotin operon repressor / biotin---[acetyl-CoA-carboxylase] ligase: BK010_04565, BK010_03820.

Name of this pathway: Biotin metabolism - Tenericutes bacterium MO-XQ
KEGG pathway tbm00780
Class: Metabolism > Metabolism of cofactors and vitamins
